Cholesterol metabolism in Limosilactobacillus reuteri MM2-3
Subsystem of Lactobacillus reuteri MM2-3 (opencobra/cobratoolbox), a genome-scale metabolic model of Limosilactobacillus reuteri MM2-3. It holds 4 reactions and 2 genes.

1. Dimethylallyltranstransferase, EC 2.5.1.1
   Dimethylallyl diphosphate + Isopentenyl diphosphate → Geranyl diphosphate + Diphosphate  (cytosol)
   Genes: 585517.3.peg.1791

2. Geranyltranstransferase, EC 2.5.1.10
   Geranyl diphosphate + Isopentenyl diphosphate → Farnesyl diphosphate + Diphosphate  (cytosol)
   Genes: 585517.3.peg.1791

3. Farnesyltranstransferase, EC 2.5.1.29
   Farnesyl diphosphate + Isopentenyl diphosphate → 2-trans,6-trans,10-trans-geranylgeranyl diphosphate(3-) + Diphosphate  (cytosol)
   Genes: 585517.3.peg.1507

4. (R)-Mevalonate:NADP+ Oxidoreductase (Coa Acylating)
   Coenzyme A + (R)-mevalonate + 2 Nicotinamide adenine dinucleotide phosphate ⇌ 2 proton + Hydroxymethylglutaryl-CoA + 2 Nicotinamide adenine dinucleotide phosphate - reduced  (cytosol)